One subsystem of 265669.9 (emmamglass/PATHGENN), a genome-scale metabolic model of Listeria monocytogenes serotype 4b str. F2365: 19 reactions and 44 genes.
The model file names no subsystems; reactions are grouped by the subsystem or pathway that their identifiers have in BiGG, VMH, KEGG or MetaCyc, so a group may be only a fragment of its pathway.
The model names genes by KEGG entries, such as mbj:KQ51_01759. These are probably homologs, not this organism's own genes.

reaction | equation | compartment | EC | gene rule | PMID
Ribokinase | D-Ribose + ATP ⇌ ribose-5-phosphate + ADP + H+ | cytosol | 2.7.1.15 | mbj:KQ51_01759 or sera:Ser39006_001455 or pvl:AOB99_08105 | -
5-phosphoribose isomerase | ribose-5-phosphate ⇌ D-Ribulose5-phosphate | cytosol | 5.3.1.6 | lmf:LMOf2365_2654 or twi:Thewi_0157 or lmt:LMRG_02207 or lmf:LMOf2365_0996 or lmf:LMOf2365_0527 or lmf:LMOf2365_0365 | -
Erythrose-4-Phosphate Epimerase | D-Ribulose5-phosphate ⇌ D-Xylulose5-phosphate | cytosol | 5.1.3.1 | lmf:LMOf2365_0534 or lmf:LMOf2365_1846 or lmf:LMOf2365_2639 or lmf:LMOf2365_2641 or cml:BN424_1535 or lmf:LMOf2365_0528 | -
Transketolase | D-Xylulose5-phosphate + alpha-D-Ribose 5-phosphate ⇌ Glyceraldehyde3-phosphate + Sedoheptulose7-phosphate | cytosol | 2.2.1.1 | lmf:LMOf2365_1323 or lmf:LMOf2365_1054 or lmf:LMOf2365_0362 or apv:Apar_0129 or lmf:LMOf2365_1053 or lmf:LMOf2365_2640 | -
Transaldolase | Glyceraldehyde3-phosphate + Sedoheptulose7-phosphate ⇌ D-fructose-6-phosphate + D-Erythrose4-phosphate | cytosol | 2.2.1.2 | lmo:lmo0343 or vpi:BW732_05545 or lmf:LMOf2365_2730 or carn:FPV25_01390 | -
D-Fructose 6-phosphate:D-glyceraldehyde-3-phosphate glycolaldehyde transferase | D-Xylulose5-phosphate + D-Erythrose4-phosphate ⇌ Glyceraldehyde3-phosphate + 6-O-phosphonato-beta-D-fructofuranose | cytosol | 2.2.1.1 | lmf:LMOf2365_1323 or lmf:LMOf2365_1054 or lmf:LMOf2365_0362 or apv:Apar_0129 or lmf:LMOf2365_1053 or lmf:LMOf2365_2640 | -
2-Deoxy-D-Ribose-5-Phosphate Acetaldehyde-Lyase (D-Glyceraldehyde-3-Phosphate-Forming) | deoxyribose-5-phosphate ⇌ Acetaldehyde + Glyceraldehyde3-phosphate | cytosol | 4.1.2.4 | lmf:LMOf2365_2018 | -
2-Dehydro-3-Deoxy-D-Gluconate-6-Phosphate D-Glyceraldehyde-3-Phosphate-Lyase | 2-Keto-3-deoxy-6-phosphogluconate ⇌ Pyruvate + Glyceraldehyde3-phosphate | cytosol | 4.1.2.-, 4.1.2.14 | lsg:lse_2550 | -
D-Arabino-Hex-3-Ulose-6-Phosphate Isomerase | D-arabino-6-Phospho-hex-3-ulose ⇌ 6-O-phosphonato-beta-D-fructofuranose | cytosol | 5.3.1.27 | ciu:G4D55_20120 or jeo:JMA_08730 | -
Phosphogluconate Dehydrogenase (Decarboxylating) | NADP + 6-Phospho-D-gluconate ⇌ NADPH + CO2 + D-Ribulose5-phosphate | cytosol | 1.1.1.351, 1.1.1.44 | mkr:MKOR_00050 or snu:SPNA45_01674 or lmoq:LM6179_2120 | -
5-phosphoribose pyrophosphorylase | ATP + ribose-5-phosphate ⇌ AMP + H+ + PRPP | cytosol | 2.7.6.1 | lmt:LMRG_00190 or lmo:lmo0199 | -
ATP:2-dehydro-3-deoxy-D-gluconate 6-phosphotransferase | 2-keto-3-deoxygluconate + ATP ⇌ 2-Dehydro-3-deoxy-D-galactonate 6-phosphate + ADP + H+ | cytosol | 2.7.1.45 | sulz:C1J03_17390 | -
Phosphoglucomutase | Ribose 1-phosphate ⇌ alpha-D-Ribose 5-phosphate | cytosol | 5.4.2.2, 5.4.2.7 | salx:SALLE_v1c03860 or lmf:LMOf2365_1984 or lmf:LMOf2365_2448 | -
Gluconokinase | GLCN + ATP ⇌ ADP + H+ + 6-Phospho-D-gluconate | cytosol | 2.7.1.12 | lmf:LMOf2365_2692 | -
6-Phosphogluconolactonase | 6-phospho-D-glucono-1-5-lactone + H2O ⇌ 6-Phospho-D-gluconate + H+ | cytosol | 3.1.1.31 | lmf:LMOf2365_0587 | -
ATP:(R)-glycerate 2-phosphotransferase | ATP + Glycerate ⇌ ADP + H+ + 2-Phospho-D-glycerate | cytosol | 2.7.1.-, 2.7.1.165, 2.7.1.31 | lmf:LMOf2365_2723 or lmf:LMOf2365_2823 or caer:CSV91_07250 | -
2-Deoxy-D-ribose 1-phosphate 1,5-phosphomutase | deoxyribose-1-phosphate ⇌ deoxyribose-5-phosphate | cytosol | 5.4.2.7 | lmf:LMOf2365_1984 | -
Deoxyribokinase | deoxyribose-5-phosphate + ADP + H+ ⇌ Thyminose + ATP | cytosol | 2.7.1.15 | mbj:KQ51_01759 or sera:Ser39006_001455 or pvl:AOB99_08105 | -
6-phosphoglucose dehydrogenase | NADP + beta-D-Glucose 6-phosphate ⇌ NADPH + H+ + 6-phospho-D-glucono-1-5-lactone | cytosol | 1.1.1.49 | lmf:LMOf2365_2002 | -

Subsystem: Pentose phosphate pathway